One subsystem of AGORA2 Escherichia coli O157 H7 str FRIK966, a genome-scale metabolic model of Escherichia coli O157 H7 str FRIK966, version 2.01: 4 reactions and 3 genes.

reaction | equation | compartment | EC | gene rule | PMID
Dimethylallyltranstransferase | Dimethylallyl diphosphate + Isopentenyl diphosphate -> Geranyl diphosphate + Diphosphate | cytosol | 2.5.1.1 | unknown gene and MBRIEC_RS0111250 and unknown gene and MBRIEC_RS0104490 | -
Geranyltranstransferase | Geranyl diphosphate + Isopentenyl diphosphate -> Farnesyl diphosphate + Diphosphate | cytosol | 2.5.1.10 | unknown gene and MBRIEC_RS0104490 and unknown gene and MBRIEC_RS0111250 | -
Farnesyltranstransferase | Farnesyl diphosphate + Isopentenyl diphosphate -> 2-trans,6-trans,10-trans-geranylgeranyl diphosphate(3-) + Diphosphate | cytosol | 2.5.1.29 | MBRIEC_RS0104490 | -
Farnesyltranstransferase (Trans, Trans, Cis-Geranylgeranyl Diphosphate-Generating) | Farnesyl diphosphate + Isopentenyl diphosphate -> Diphosphate + trans,trans,cis-Geranylgeranyl diphosphate | cytosol | 2.5.1.- | MBRIEC_RS0105895 | -

Subsystem: Cholesterol metabolism